One subsystem of lb-wt_transition_phaseContext_Model (extrevaro/e-merlin), a genome-scale metabolic model of Pseudomonas putida KT2440: 139 reactions and 13 genes.
The model file names no subsystems; reactions are grouped by the subsystem or pathway that their identifiers have in BiGG, VMH, KEGG or MetaCyc, so a group may be only a fragment of its pathway.

- 3 hydroxy 11Z octadecenyl CoA <=> H2O + Trans cis octadeca 2 11 dienoyl CoA in the cytosol. 3 hydroxyacyl CoA dehydratase  3 hydroxy  11Z  octadecenyl CoA, encoded by PP_2136 or PP_2217.
- FAD + Vaccenyl coenzyme A <=> FADH2 + Trans cis octadeca 2 11 dienoyl CoA in the cytosol. Acyl CoA dehydrogenase  vaccenyl CoA, encoded by PP_1893.
- S 3 hydroxy 9Z hexadecenyl CoA <=> H2O + (E)-hexadec-2-enoyl-CoA in the cytosol. 3 hydroxyacyl CoA dehydratase  3 hydroxy  9Z  hexadecenyl CoA, encoded by PP_2136 or PP_2217.
- FAD + Hexadecenoyl-CoA (n-C16:1CoA) <=> FADH2 + (E)-hexadec-2-enoyl-CoA in the cytosol. Acyl CoA dehydrogenase  cis hexadec 9 enoyl CoA, encoded by PP_1893.
- S 3 hydroxy 7Z tetradecenyl CoA <=> H2O + Trans cis tetradeca 2 7 dienoyl CoA in the cytosol. 3 hydroxyacyl CoA dehydratase  3 hydroxy  7Z  tetradecenyl CoA, encoded by PP_2136 or PP_2217.
- FAD + Tetradecenoyl-CoA (n-C14:1CoA) <=> FADH2 + Trans cis tetradeca 2 7 dienoyl CoA in the cytosol. Acyl CoA dehydrogenase  cis tetradec 7 enoyl CoA, encoded by PP_1893.
- S 3 hydroxy 5Z dodedecenyl CoA <=> Trans cis dodedeca 2 5 dienoyl CoA + H2O in the cytosol. 3 hydroxyacyl CoA dehydratase  3 hydroxy  5Z  dodedecenyl CoA, encoded by PP_2136 or PP_2217.
- Cis dodedec 5 enoyl CoA + FAD <=> Trans cis dodedeca 2 5 dienoyl CoA + FADH2 in the cytosol. Acyl CoA dehydrogenase  cis dodedec 5 enoyl CoA  C121d5, encoded by PP_1893.
- S 3 hydroxy 9Z octadecenyl CoA <=> H2O + Trans cis octadeca 2 9 dienoyl CoA in the cytosol. 3 hydroxyacyl CoA dehydratase  3 hydroxy  9Z  octadecenyl CoA, encoded by PP_2136 or PP_2217.
- FAD + Octadecenoyl-CoA (n-C18:1CoA) <=> FADH2 + Trans cis octadeca 2 9 dienoyl CoA in the cytosol. Acyl CoA dehydrogenase  acyl CoA dehydrogenase  oleicyl CoA   C181d9, encoded by PP_1893.
- S 3 hydroxy 7Z hexadecenyl CoA <=> H2O + Trans cis hexadeca 2 7 dienoyl CoA in the cytosol. 3 hydroxyacyl CoA dehydratase  3 hydroxy  7Z  hexadecenyl CoA, encoded by PP_2136 or PP_2217.
- FAD + Cis hexadec 7 enoyl CoA <=> FADH2 + Trans cis hexadeca 2 7 dienoyl CoA in the cytosol. Acyl CoA dehydrogenase  cis hexadec 7 enoyl CoA, encoded by PP_1893.
- 3-hydroxy-(5Z)-dodecenoyl-CoA <=> H2O + Trans cis tetradeca 2 5 dienoyl CoA in the cytosol. 3 hydroxyacyl CoA dehydratase  3 hydroxy  5Z  tetradecenyl CoA, encoded by PP_2136 or PP_2217.
- FAD + Cis tetradec 5 enoyl CoATetradecenoyl CoA n C141d5CoA <=> FADH2 + Trans cis tetradeca 2 5 dienoyl CoA in the cytosol. Acyl CoA dehydrogenase  cis tetradec 5 enoyl CoA, encoded by PP_1893.
- S 3 hydroxy 6Z octadecenyl CoA <=> H2O + Trans cis octadeca 2 6 dienoyl CoA in the cytosol. 3 hydroxyacyl CoA dehydratase  3 hydroxy  6Z  octadecenyl CoA, encoded by PP_2136 or PP_2217.
- FAD + Petroselenic coenzyme A <=> FADH2 + Trans cis octadeca 2 6 dienoyl CoA in the cytosol. Acyl CoA dehydrogenase  petroselenyl CoA, encoded by PP_1893.
- S 3 hydroxy 4Z hexadecenyl CoA <=> H2O + Trans cis hexadeca 2 4 dienoyl CoA in the cytosol. 3 hydroxyacyl CoA dehydratase  3 hydroxy  4Z  hexadecenyl CoA, encoded by PP_2136 or PP_2217.
- FAD + Cis hexadec 4 enoyl CoA <=> FADH2 + Trans cis hexadeca 2 4 dienoyl CoA in the cytosol. Acyl CoA dehydrogenase  cis hexadec 4 enoyl CoA, encoded by PP_1893.
- S 3 hydroxy 9Z 12Z octadecedienyl CoA <=> Trans cis cis octadeca 2 9 12 trienoyl CoA + H2O in the cytosol. 3 hydroxyacyl CoA dehydratase  3 hydroxy  9Z 12Z  octadec dienyl CoA, encoded by PP_2136 or PP_2217.
- FAD + Linoleic coenzyme A <=> FADH2 + Trans cis cis octadeca 2 9 12 trienoyl CoA in the cytosol. Acyl CoA dehydrogenase  linoleic coenzyme A, encoded by PP_1893.
- 3-hydroxy-(7Z,10Z)-hexadecadienoyl-CoA <=> H2O + Trans cis cis hexadeca 2 7 10 trienoyl CoA in the cytosol. 3 hydroxyacyl CoA dehydratase  3 hydroxy  7Z 10Z  hexadec dienyl CoA, encoded by PP_2136 or PP_2217.
- FAD + Cis cis hexadec 7 10 dienoyl CoA <=> FADH2 + Trans cis cis hexadeca 2 7 10 trienoyl CoA in the cytosol. Acyl CoA dehydrogenase  cis cis hexadec 7 10 dienoyl CoA, encoded by PP_1893.
- S 3 hydroxy 5Z 8Z tetradecedienyl CoA <=> H2O + Trans cis cis tetradec 2 5 8 trienoyl CoA in the cytosol. 3 hydroxyacyl CoA dehydratase  3 hydroxy  5Z 8Z  tetradec dienyl CoA, encoded by PP_2136 or PP_2217.
- FAD + Cis cis tetradec 5 8 dienoyl CoA <=> FADH2 + Trans cis cis tetradec 2 5 8 trienoyl CoA in the cytosol. Acyl CoA dehydrogenase  cis cis tetradec 5 8 dienoyl CoA, encoded by PP_1893.
- S 3 hydroxy 6Z dodedecenyl CoA <=> Trans cis dodedec 2 6 dienoyl CoA + H2O in the cytosol. 3 hydroxyacyl CoA dehydratase  3 hydroxy  6Z  dodedecenyl CoA, encoded by PP_2136 or PP_2217.
- 3 Hydroxy 4Z decenoyl CoA <=> 2 trans 4 cis decadienoyl CoA + H2O in the cytosol. 3 hydroxyacyl CoA dehydratase  3 hydroxy  4Z  decenyl CoA, encoded by PP_2136 or PP_2217.
- 2 trans 4 cis decadienoyl CoA + H+ + NADPH => Trans-Dec-2-enoyl-CoA + NADP+ in the cytosol. 2 4 dienoyl CoA reductase, encoded by PP_2008.
- 4 cis decenoyl CoA + FAD <=> 2 trans 4 cis decadienoyl CoA + FADH2 in the cytosol. Acyl CoA dehydrogenase  4 cis decenoyl CoA, encoded by PP_1893.
- ATP C10H12N5O13P3 + CoA + Decanoate (n-C10:0) => AMP C10H12N5O7P + Decanoyl-CoA (n-C10:0CoA) + Diphosphate in the cytosol. Butyrate Coenzyme A Ligase, encoded by PP_4549 or PP_4550.
- ATP C10H12N5O13P3 + CoA + Dodecanoate (n-C12:0) => AMP C10H12N5O7P + Dodecanoyl-CoA (n-C12:0CoA) + Diphosphate in the cytosol. Long-Chain-Fatty-Acid Coenzyme A Ligase, encoded by PP_4549 or PP_4550.
- ATP C10H12N5O13P3 + CoA + Tetradecenoate (n-C14:1) => AMP C10H12N5O7P + Diphosphate + Tetradecenoyl-CoA (n-C14:1CoA) in the cytosol. Fatty acid  CoA ligase  tetradecenoate (EC 6.2.1.3), encoded by PP_4549 or PP_4550.
- ATP C10H12N5O13P3 [cytosol] + CoA [cytosol] + H+ [periplasm] + Vaccenic acid [periplasm] => AMP C10H12N5O7P [cytosol] + H+ [cytosol] + Diphosphate [cytosol] + Vaccenyl coenzyme A [cytosol]. Fatty acid CoA ligase  octadecenoate transport via vectoral Co A coupling, encoded by PP_2213 or PP_4549 or PP_4550.
- H2O + Vaccenyl coenzyme A => CoA + H+ + Vaccenic acid in the cytosol. Palmitoyl Coenzyme A Hydrolase, encoded by PP_4762.
- ATP C10H12N5O13P3 [cytosol] + CoA [cytosol] + H+ [periplasm] + Petroselaidic acid [periplasm] => AMP C10H12N5O7P [cytosol] + H+ [cytosol] + Diphosphate [cytosol] + Petroselenic coenzyme A [cytosol]. Fatty acid CoA ligase  petroselenic acid transport via vectoral Co A coupling, encoded by PP_2213 or PP_4549 or PP_4550.
- ATP C10H12N5O13P3 [cytosol] + CoA [cytosol] + H+ [periplasm] + Linoleic acid (all cis C18:2) n-6 [periplasm] => AMP C10H12N5O7P [cytosol] + H+ [cytosol] + Linoleic coenzyme A [cytosol] + Diphosphate [cytosol]. Fatty acid CoA ligase  linoleic acid transport via vectoral Co A coupling, encoded by PP_2213 or PP_4549 or PP_4550.
- H2O + Linoleic coenzyme A => CoA + H+ + Linoleic acid (all cis C18:2) n-6 in the cytosol. Linoleoyl-CoA hydrolase (18:2(9Z,12Z)) (EC 3.1.2, 3.1.2.2), encoded by PP_4762.
- ATP C10H12N5O13P3 + CoA + Hexanoate (n-C6:0) => AMP C10H12N5O7P + Hexanoyl-CoA (n-C6:0CoA) + Diphosphate in the cytosol. Fatty acid  CoA ligase  hexanoate, encoded by PP_4549 or PP_4550.
- ATP C10H12N5O13P3 [cytosol] + CoA [cytosol] + H+ [periplasm] + Heptanoate [periplasm] => AMP C10H12N5O7P [cytosol] + H+ [cytosol] + Heptanoyl-COA [cytosol] + Diphosphate [cytosol]. Fatty acid  CoA ligase  heptanoate transport via vectoral Co A coupling, encoded by PP_2213 or PP_4549 or PP_4550.
- H2O + Heptanoyl-COA => CoA + H+ + Heptanoate in the cytosol. Fatty acid CoA thioesterase  heptanoate, encoded by PP_4762.
- ATP C10H12N5O13P3 + CoA + Heptanoate => AMP C10H12N5O7P + Heptanoyl-COA + Diphosphate in the cytosol. Acyl-CoA synthetase (7:0), encoded by PP_4549 or PP_4550.
- FAD + Heptanoyl-COA <=> FADH2 + Hep 2 enoyl CoA in the cytosol. Acyl CoA dehydrogenase  heptanoyl CoA, encoded by PP_1893.
- H2O + Hep 2 enoyl CoA <=> 3 Hydroxyheptanoyl CoA in the cytosol. 3 hydroxyacyl CoA dehydratase  3 hydroxyheptanoyl CoA, encoded by PP_2136 or PP_2217.
- 3 Hydroxyheptanoyl CoA + NAD+ => 3 oxoheptanoyl CoA + H+ + NADH in the cytosol. 3 hydroxyacyl CoA dehydrogenase   3 oxoheptaryl CoA, encoded by PP_2136 or PP_2214.
- 3 oxoheptanoyl CoA + CoA => Acetyl-CoA + Pentanoyl-CoA in the cytosol. Acetyl CoA C acyltransferase  3 oxoheptaryl CoA, encoded by PP_2137 or PP_2215.
- H2O + Pentanoyl-CoA => CoA + H+ + Pentanoate in the cytosol. Fatty acid CoA thioesterase  pentanoate, encoded by PP_4762.
- ATP C10H12N5O13P3 + CoA + Pentanoate => AMP C10H12N5O7P + Diphosphate + Pentanoyl-CoA in the cytosol. Fatty acid  CoA ligase  pentanoate, encoded by PP_4549 or PP_4550.
- ATP C10H12N5O13P3 [cytosol] + CoA [cytosol] + H+ [periplasm] + Nonanoate C9H17O2 [periplasm] => AMP C10H12N5O7P [cytosol] + H+ [cytosol] + Nonanoyl CoA [cytosol] + Diphosphate [cytosol]. Fatty acid  CoA ligase  nonanoic acid transport via vectoral Co A coupling, encoded by PP_2213 or PP_4549 or PP_4550.
- H2O + Nonanoyl CoA => CoA + H+ + Nonanoate C9H17O2 in the cytosol. Fatty acid CoA thioesterase  nonanoate, encoded by PP_4762.
- ATP C10H12N5O13P3 + CoA + Nonanoate C9H17O2 => AMP C10H12N5O7P + Nonanoyl CoA + Diphosphate in the cytosol. Fatty acid  CoA ligase  nonanoic acid, encoded by PP_4549 or PP_4550.
- FAD + Nonanoyl CoA <=> FADH2 + Nona 2 enoyl CoA in the cytosol. Acyl CoA dehydrogenase  nonanoyl CoA, encoded by PP_1893.
- H2O + Nona 2 enoyl CoA <=> 3 Hydroxynonanoyl CoA in the cytosol. 3 hydroxyacyl CoA dehydratase  3 hydroxynonanoyl CoA, encoded by PP_2136 or PP_2217.
- 3 Hydroxynonanoyl CoA + NAD+ => 3 Oxononanoyl CoA + H+ + NADH in the cytosol. 3 hydroxyacyl CoA dehydrogenase  3 oxononaryl CoA, encoded by PP_2136 or PP_2214.
- 3 Oxononanoyl CoA + CoA => Acetyl-CoA + Heptanoyl-COA in the cytosol. Acetyl CoA C acyltransferase  3 oxononaryl CoA, encoded by PP_2137 or PP_2215.
- ATP C10H12N5O13P3 [cytosol] + CoA [cytosol] + H+ [periplasm] + 10 Phenyldecanoic acid [periplasm] => AMP C10H12N5O7P [cytosol] + H+ [cytosol] + Phenyl Decanoyl CoA Phe C100CoA [cytosol] + Diphosphate [cytosol]. Fatty acid  CoA ligase  Phenyl decanoate transport via vectoral Co A coupling, encoded by PP_2213 or PP_4549 or PP_4550.
- FAD + Phenyl Decanoyl CoA Phe C100CoA <=> FADH2 + Phenyl deca 2 enoyl CoA in the cytosol. Acyl CoA dehydrogenase  Phenyldecanoyl CoA, encoded by PP_0368 or PP_1893.
- H2O + Phenyl deca 2 enoyl CoA <=> 3 Hydroxyphenyldecanoyl CoA in the cytosol. 3 hydroxyacyl CoA dehydratase  3 hydroxyphenyldecanoyl CoA, encoded by PP_2136 or PP_2217.
- 3 Hydroxyphenyldecanoyl CoA + NAD+ => 3 Oxophenyldecanoyl CoA + H+ + NADH in the cytosol. 3 hydroxyacyl CoA dehydrogenase  3 oxophenydecanoyl CoA, encoded by PP_2136.
- 3 Oxophenyldecanoyl CoA + CoA => Acetyl-CoA + Phenyl Octanoyl CoA Phe C80CoA in the cytosol. Acetyl CoA C acyltransferase  3 oxophenyldecanoyl CoA, encoded by PP_2137.
- FAD + Phenyl Octanoyl CoA Phe C80CoA <=> FADH2 + Phenyl octa 2 enoyl CoA in the cytosol. Acyl CoA dehydrogenase  Phenyloctanoyl CoA, encoded by PP_0368 or PP_1893.
- H2O + Phenyl octa 2 enoyl CoA <=> 3 Hydroxyphenyloctanoyl CoA in the cytosol. 3 hydroxyacyl CoA dehydratase  3 hydroxyphenyloctanoyl CoA, encoded by PP_2136 or PP_2217.
- 3 Hydroxyphenyloctanoyl CoA + NAD+ => 3 Oxophenyloctanoyl CoA + H+ + NADH in the cytosol. 3 hydroxyacyl CoA dehydrogenase  3 oxophenyoctanoyl CoA, encoded by PP_2136.
- 3 Oxophenyloctanoyl CoA + CoA => Acetyl-CoA + Phenyl Hexanoyl CoA Phe C160CoA in the cytosol. Acetyl CoA C acyltransferase  3 oxophenyloctanoyl CoA, encoded by PP_2137.
- FAD + Phenyl Hexanoyl CoA Phe C160CoA <=> FADH2 + Phenyl hexa 2 enoyl CoA in the cytosol. Acyl CoA dehydrogenase  Phenylhexanoyl CoA, encoded by PP_0368 or PP_1893.
- H2O + Phenyl hexa 2 enoyl CoA <=> 3 Hydroxyphenylhexanoyl CoA in the cytosol. 3 hydroxyacyl CoA dehydratase  3 hydroxyphenylhexanoyl CoA, encoded by PP_2136 or PP_2217.
- 3 Hydroxyphenylhexanoyl CoA + NAD+ => 3 Oxophenylhexanoyl CoA + H+ + NADH in the cytosol. 3 hydroxyacyl CoA dehydrogenase  3 oxophenyhexanoyl CoA, encoded by PP_2136.
- 3 Oxophenylhexanoyl CoA + CoA => Acetyl-CoA + 4 Phenyl butyryl CoA Phe C4CoA in the cytosol. Acetyl CoA C acyltransferase  3 oxophenylhexanoyl CoA, encoded by PP_2137.
- FAD + 4 Phenyl butyryl CoA Phe C4CoA <=> FADH2 + 4 Phenyl but 2 enoyl CoA in the cytosol. Acyl CoA dehydrogenase  Phenylbutyryl CoA, encoded by PP_0368 or PP_1893.
- H2O + 4 Phenyl but 2 enoyl CoA <=> 3 Hydroxyphenylbutanoyl CoA in the cytosol. 3 hydroxyacyl CoA dehydratase  3 hydroxyphenylbutyryl CoA, encoded by PP_2136 or PP_2217.
- 3 Hydroxyphenylbutanoyl CoA + NAD+ => 3 Oxophenylbutanoyl CoA + H+ + NADH in the cytosol. 3 hydroxyacyl CoA dehydrogenase  3 oxophenybutyryl CoA, encoded by PP_2136.
- 3 Oxophenylbutanoyl CoA + CoA => Acetyl-CoA + Phenylacetyl-CoA in the cytosol. Acetyl CoA C acyltransferase  3 oxophenylbutyryl CoA, encoded by PP_2137.
- ATP C10H12N5O13P3 [cytosol] + CoA [cytosol] + H+ [periplasm] + 5 phenylvaleric acid [periplasm] => AMP C10H12N5O7P [cytosol] + H+ [cytosol] + Diphosphate [cytosol] + Phenyl Pentanoyl CoA Phe C50CoA [cytosol]. Fatty acid  CoA ligase  Phenyl pentanoate transport via vectoral Co A coupling, encoded by PP_2213 or PP_4549 or PP_4550.
- FAD + Phenyl Pentanoyl CoA Phe C50CoA <=> FADH2 + Phenyl pent 2 enoyl CoA in the cytosol. Acyl CoA dehydrogenase  Phenylpentanoyl CoA, encoded by PP_0368 or PP_1893.
- H2O + Phenyl pent 2 enoyl CoA <=> 3 Hydroxyphenylpentanoyl CoA in the cytosol. 3 hydroxyacyl CoA dehydratase  3 hydroxyphenylpentanoyl CoA, encoded by PP_2136 or PP_2217.
- 3 Hydroxyphenylpentanoyl CoA + NAD+ => 3 Oxophenylpentanoyl CoA + H+ + NADH in the cytosol. 3 hydroxyacyl CoA dehydrogenase  3 oxophenypentanoyl CoA, encoded by PP_2136.
- 3 Oxophenylpentanoyl CoA + CoA => Acetyl-CoA + 3 Phenyl propionyl CoA Phe C30 CoA in the cytosol. Acetyl CoA C acyltransferase  3 oxophenylpentaoyl CoA, encoded by PP_2137.
- FAD + 3 Phenyl propionyl CoA Phe C30 CoA <=> Cinnamoyl CoA + FADH2 in the cytosol. Acyl CoA dehydrogenase  Phenylpropionyl CoA, encoded by PP_0368 or PP_1893.
- ATP C10H12N5O13P3 [cytosol] + CoA [cytosol] + H+ [periplasm] + 6 Phenylhexanoic acid [periplasm] => AMP C10H12N5O7P [cytosol] + H+ [cytosol] + Phenyl Hexanoyl CoA Phe C160CoA [cytosol] + Diphosphate [cytosol]. Fatty acid  CoA ligase  Phenyl hexanoate transport via vectoral Co A coupling, encoded by PP_2213 or PP_4549 or PP_4550.
- ATP C10H12N5O13P3 [cytosol] + CoA [cytosol] + H+ [periplasm] + 7 Phenylheptanoic acid [periplasm] => AMP C10H12N5O7P [cytosol] + H+ [cytosol] + Phenyl Heptanoyl CoA Phe C70CoA [cytosol] + Diphosphate [cytosol]. Fatty acid  CoA ligase  Phenyl heptanoate transport via vectoral Co A coupling, encoded by PP_2213 or PP_4549 or PP_4550.
- FAD + Phenyl Heptanoyl CoA Phe C70CoA <=> FADH2 + Phenyl hepta 2 enoyl CoA in the cytosol. Acyl CoA dehydrogenase  Phenylheptanoyl CoA, encoded by PP_0368 or PP_1893.
- H2O + Phenyl hepta 2 enoyl CoA <=> 3 Hydroxyphenylheptanoyl CoA in the cytosol. 3 hydroxyacyl CoA dehydratase  3 hydroxyphenylheptanoyl CoA, encoded by PP_2136 or PP_2217.
- 3 Hydroxyphenylheptanoyl CoA + NAD+ => 3 Oxophenylheptanoyl CoA + H+ + NADH in the cytosol. 3 hydroxyacyl CoA dehydrogenase  3 oxophenyheptanoyl CoA, encoded by PP_2136.
- 3 Oxophenylheptanoyl CoA + CoA => Acetyl-CoA + Phenyl Pentanoyl CoA Phe C50CoA in the cytosol. Acetyl CoA C acyltransferase  3 oxophenylheptanoyl CoA, encoded by PP_2137.
- ATP C10H12N5O13P3 [cytosol] + CoA [cytosol] + H+ [periplasm] + 8 Phenyloctanoic acid [periplasm] => AMP C10H12N5O7P [cytosol] + H+ [cytosol] + Phenyl Octanoyl CoA Phe C80CoA [cytosol] + Diphosphate [cytosol]. Fatty acid  CoA ligase  Phenyl octanoate transport via vectoral Co A coupling, encoded by PP_2213 or PP_4549 or PP_4550.
- ATP C10H12N5O13P3 [cytosol] + CoA [cytosol] + H+ [periplasm] + 9 Phenylnonanoic acid [periplasm] => AMP C10H12N5O7P [cytosol] + H+ [cytosol] + Phenyl nonanoyl CoA Phe C90CoA [cytosol] + Diphosphate [cytosol]. Fatty acid  CoA ligase  Phenyl nonanoate transport via vectoral Co A coupling, encoded by PP_2213 or PP_4549 or PP_4550.
- FAD + Phenyl nonanoyl CoA Phe C90CoA <=> FADH2 + Phenyl nona 2 enoyl CoA in the cytosol. Acyl CoA dehydrogenase  Phenylnonanoyl CoA, encoded by PP_0368 or PP_1893.
- H2O + Phenyl nona 2 enoyl CoA <=> 3 Hydroxyphenylnonanoyl CoA in the cytosol. 3 hydroxyacyl CoA dehydratase  3 hydroxyphenylnonanoyl CoA, encoded by PP_2136 or PP_2217.
- 3 Hydroxyphenylnonanoyl CoA + NAD+ => 3 Oxophenylnonanoyl CoA + H+ + NADH in the cytosol. 3 hydroxyacyl CoA dehydrogenase  3 oxophenynonanoyl CoA, encoded by PP_2136.
- 3 Oxophenylnonanoyl CoA + CoA => Acetyl-CoA + Phenyl Heptanoyl CoA Phe C70CoA in the cytosol. Acetyl CoA C acyltransferase  3 oxophenylnonanoyl CoA, encoded by PP_2137.
- 6 acetylthiohexanoic acid [periplasm] + ATP C10H12N5O13P3 [cytosol] + CoA [cytosol] + H+ [periplasm] => 6 Acetylthiohexanoyl CoA [cytosol] + AMP C10H12N5O7P [cytosol] + H+ [cytosol] + Diphosphate [cytosol]. Fatty acid  CoA ligase  6 acetylthiohexanoate transport via vectoral Co A coupling, encoded by PP_2213 or PP_4549 or PP_4550.
- 6 Acetylthiohexanoyl CoA + FAD <=> 6 acetylthiohex 2 enoyl CoA + FADH2 in the cytosol. Acyl CoA dehydrogenase  6 acetylthiohexanoyl CoA, encoded by PP_1893.
- 6 acetylthiohex 2 enoyl CoA + H2O <=> 3 Hydroxy 6 acetylthiohexanoyl CoA in the cytosol. 3 hydroxyacyl CoA dehydratase  3 hydroxy 6 acetylthiohexanoyl CoA, encoded by PP_2136 or PP_2217.
- 3 Hydroxy 6 acetylthiohexanoyl CoA + NAD+ => 3 Oxo 6 acetylthiohexanoyl CoA + H+ + NADH in the cytosol. 3 hydroxyacyl CoA dehydrogenase  3 oxo 6acetylthiohexanoyl CoA, encoded by PP_2136 or PP_2214.
- 3 Oxo 6 acetylthiohexanoyl CoA + CoA => 4 Acetylthiobutanoyl CoA + Acetyl-CoA in the cytosol. Acetyl CoA C acyltransferase  3 oxo 6 acetylthiohexanoyl CoA, encoded by PP_2137 or PP_2215.
- 4 Acetylthiobutanoyl CoA + FAD <=> 4 acetylthiobut 2 enoyl CoA + FADH2 in the cytosol. Acyl CoA dehydrogenase  4 acetylthiobutanoyl CoA, encoded by PP_1893.
- 4 acetylthiobut 2 enoyl CoA + H2O <=> 3 Hydroxy 4 acetylthiobutanyl CoA in the cytosol. 3 hydroxyacyl CoA dehydratase  3 hydroxy 4 acetylthiobutanoyl CoA, encoded by PP_2136 or PP_2217.
- 3 hydroxy 11Z octadecenyl CoA + NAD+ => 3 oxo 11Z octadecenyl CoA + H+ + NADH in the cytosol. 3 hydroxyacyl CoA dehydrogenase  3 oxo  11Z  octadecenyl CoA, encoded by PP_2136 or PP_2214.
- 3 oxo 11Z octadecenyl CoA + CoA => Acetyl-CoA + Hexadecenoyl-CoA (n-C16:1CoA) in the cytosol. Acetyl CoA C acyltransferase  cis hexadec 9 enoyl CoA, encoded by PP_2137 or PP_2215.
- S 3 hydroxy 9Z hexadecenyl CoA + NAD+ => 3 oxo 9Z hexadecenyl CoA + H+ + NADH in the cytosol. 3 hydroxyacyl CoA dehydrogenase  3 oxo  9Z  hexadecenyl CoA, encoded by PP_2136 or PP_2214.
- 3 oxo 9Z hexadecenyl CoA + CoA => Acetyl-CoA + Tetradecenoyl-CoA (n-C14:1CoA) in the cytosol. Acetyl CoA C acyltransferase  cis tetradec 7 enoyl CoA, encoded by PP_2137 or PP_2215.
- S 3 hydroxy 7Z tetradecenyl CoA + NAD+ => 3 oxo 7Z tetradecenyl CoA + H+ + NADH in the cytosol. 3 hydroxyacyl CoA dehydrogenase  3 oxo  7Z  tetradecenyl CoA, encoded by PP_2136 or PP_2214.
- 3 oxo 7Z tetradecenyl CoA + CoA => Acetyl-CoA + Cis dodedec 5 enoyl CoA in the cytosol. Acetyl CoA C acyltransferase  cis dodedec 5 enoyl CoA  C121d5, encoded by PP_2137 or PP_2215.
- S 3 hydroxy 5Z dodedecenyl CoA + NAD+ => 3 oxo 5Z dodedecenyl CoA + H+ + NADH in the cytosol. 3 hydroxyacyl CoA dehydrogenase  3 oxo  5Z  dodedecenyl CoA, encoded by PP_2136 or PP_2214.
- 3 oxo 5Z dodedecenyl CoA + CoA => Acetyl-CoA + 1-decanoyl-CoA in the cytosol. Acetyl CoA C acyltransferase  cis dec 3 enoyl CoA  C101d3, encoded by PP_2137 or PP_2215.
- 1-decanoyl-CoA => Trans-Dec-2-enoyl-CoA in the cytosol. Decenyl coa cis trans isomerization  cis dec 3 enoyl CoA, encoded by PP_2136.
- S 3 hydroxy 9Z octadecenyl CoA + NAD+ => 3 oxo 9Z octadecenyl CoA + H+ + NADH in the cytosol. 3 hydroxyacyl CoA dehydrogenase  3 oxo  9Z  octadecenyl CoA, encoded by PP_2136 or PP_2214.
- 3 oxo 9Z octadecenyl CoA + CoA => Acetyl-CoA + Cis hexadec 7 enoyl CoA in the cytosol. Acetyl CoA C acyltransferase  cis hexadec 7 enoyl CoA, encoded by PP_2137 or PP_2215.
- S 3 hydroxy 7Z hexadecenyl CoA + NAD+ => 3 oxo 7Z hexadecenyl CoA + H+ + NADH in the cytosol. 3 hydroxyacyl CoA dehydrogenase  3 oxo  7Z  hexadecenyl CoA, encoded by PP_2136 or PP_2214.
- 3 oxo 7Z hexadecenyl CoA + CoA => Acetyl-CoA + Cis tetradec 5 enoyl CoATetradecenoyl CoA n C141d5CoA in the cytosol. Acetyl CoA C acyltransferase  cis tetradec 5 enoyl CoA, encoded by PP_2137 or PP_2215.
- 3-hydroxy-(5Z)-dodecenoyl-CoA + NAD+ => 3 oxo 5Z tetradecenyl CoA + H+ + NADH in the cytosol. 3 hydroxyacyl CoA dehydrogenase  3 oxo  5Z  tetradecenyl CoA, encoded by PP_2136 or PP_2214.
- 3 oxo 5Z tetradecenyl CoA + CoA => Acetyl-CoA + Cis dodedec 3 enoyl CoAdodedecenoyl CoA n C121d3CoA in the cytosol. Acetyl CoA C acyltransferase  cis dodedec 3 enoyl CoA  C121d3, encoded by PP_2137 or PP_2215.
- Cis dodedec 3 enoyl CoAdodedecenoyl CoA n C121d3CoA => Trans-Dodec-2-enoyl-CoA in the cytosol. Dodecenyl coa cis trans isomerization  cis dodec 3 enoyl CoA, encoded by PP_2136.
- S 3 hydroxy 6Z octadecenyl CoA + NAD+ => 3 oxo 6Z octadecenyl CoA + H+ + NADH in the cytosol. 3 hydroxyacyl CoA dehydrogenase  3 oxo  6Z  octadecenyl CoA, encoded by PP_2136 or PP_2214.
- 3 oxo 6Z octadecenyl CoA + CoA => Acetyl-CoA + Cis hexadec 4 enoyl CoA in the cytosol. Acetyl CoA C acyltransferase  cis hexadec 4 enoyl CoA, encoded by PP_2137 or PP_2215.
- S 3 hydroxy 4Z hexadecenyl CoA + NAD+ => 3 oxo 4Z hexadecenyl CoA + H+ + NADH in the cytosol. 3 hydroxyacyl CoA dehydrogenase  3 oxo  4Z  hexadecenyl CoA, encoded by PP_2136 or PP_2214.
- 3 oxo 4Z hexadecenyl CoA + CoA => Acetyl-CoA + Cis tetradec 2 enoyl CoATetradecenoyl CoA n C141 2Z CoA in the cytosol. Acetyl CoA C acyltransferase  cis tetradec 2 enoyl CoA, encoded by PP_2137 or PP_2215.
- S 3 hydroxy 9Z 12Z octadecedienyl CoA + NAD+ => 3 oxo 9Z 12Z octadec dienyl CoA + H+ + NADH in the cytosol. 3 hydroxyacyl CoA dehydrogenase  3 oxo  9Z 12Z  octadec dienyl CoA, encoded by PP_2136 or PP_2214.
- 3 oxo 9Z 12Z octadec dienyl CoA + CoA => Acetyl-CoA + Cis cis hexadec 7 10 dienoyl CoA in the cytosol. Acetyl CoA C acyltransferase  cis cis hexadec 7 10 dienoyl CoA, encoded by PP_2137 or PP_2215.
- 3-hydroxy-(7Z,10Z)-hexadecadienoyl-CoA + NAD+ => 3-oxo-(7Z,10Z)-hexadecadienoyl-CoA + H+ + NADH in the cytosol. 3 hydroxyacyl CoA dehydrogenase  3 oxo  7Z 10Z  hexadec dienyl CoA, encoded by PP_2136 or PP_2214.
- 3-oxo-(7Z,10Z)-hexadecadienoyl-CoA + CoA => Acetyl-CoA + Cis cis tetradec 5 8 dienoyl CoA in the cytosol. Acetyl CoA C acyltransferase  cis cis tetradec 5 8 dienoyl CoA, encoded by PP_2137 or PP_2215.
- S 3 hydroxy 5Z 8Z tetradecedienyl CoA + NAD+ => 3 oxo 5Z 8Z tetradec dienyl CoA + H+ + NADH in the cytosol. 3 hydroxyacyl CoA dehydrogenase  3 oxo  5Z 8Z  tetradec dienyl CoA, encoded by PP_2136 or PP_2214.
- 3 oxo 5Z 8Z tetradec dienyl CoA + CoA => Acetyl-CoA + Cis cis dodedec 3 6 dienoyl CoA in the cytosol. Acetyl CoA C acyltransferase  cis cis dodedec 3 6 dienoyl CoA, encoded by PP_2137 or PP_2215.
- Cis cis dodedec 3 6 dienoyl CoA => Trans cis dodedec 2 6 dienoyl CoA in the cytosol. Cis trans isomerization  cis trans isomerization  3Z 6Z dodec dienoyl CoA, encoded by PP_2136.
- S 3 hydroxy 6Z dodedecenyl CoA + NAD+ => 3 oxo 6Z dodedecenyl CoA + H+ + NADH in the cytosol. 3 hydroxyacyl CoA dehydrogenase  3 oxo  6Z  dodedecenyl CoA, encoded by PP_2136 or PP_2214.
- 3 oxo 6Z dodedecenyl CoA + CoA => Acetyl-CoA + 4 cis decenoyl CoA in the cytosol. Acetyl CoA C acyltransferase  4 cis decenoyl CoA, encoded by PP_2137 or PP_2215.
- 3 Hydroxy 4Z decenoyl CoA + NAD+ => 3 oxo 4Z decenoyl CoA + H+ + NADH in the cytosol. 3 hydroxyacyl CoA dehydrogenase  3 oxo  4Z  decenyl CoA, encoded by PP_2136 or PP_2214.
- H2O + Triacylglycerol hexadecanoate => 1,2-Diacyl-sn-glycerol (dihexadecanoyl, n-C16:0) + H+ + Hexadecanoate (n-C16:0) in the extracellular space. Triacylglycerol lipase  extracellular hexadecanoate, encoded by PP_4854.
- 1,2-Diacyl-sn-glycerol (dihexadecanoyl, n-C16:0) + H2O => 1 Acyl sn glycerol hexadecanoate + H+ + Hexadecanoate (n-C16:0) in the extracellular space. Diacyl sn glycerol lipase  extracellular hexadecanoate, encoded by PP_4854.
- 1 Acyl sn glycerol hexadecanoate + H2O => H+ + Glycerol + Hexadecanoate (n-C16:0) in the extracellular space. Acylglycerol lipase  extracellular hexadecanoate, encoded by PP_4854.
- H2O + Triacylglycerol octadecanoate => 1,2-Diacyl-sn-glycerol (dioctadecanoyl, n-C18:0) + H+ + Octadecanoate (n-C18:0) in the extracellular space. Triacylglycerol lipase  extracellular octadecanoate, encoded by PP_4854.
- 1,2-Diacyl-sn-glycerol (dioctadecanoyl, n-C18:0) + H2O => 1 Acyl sn glycerol octadecanoate + H+ + Octadecanoate (n-C18:0) in the extracellular space. Diacyl sn glycerol lipase  extracellular octadecanoate, encoded by PP_4854.
- 1 Acyl sn glycerol octadecanoate + H2O => H+ + Glycerol + Octadecanoate (n-C18:0) in the extracellular space. Acylglycerol lipase  extracellular octadecanoate, encoded by PP_4854.
- H2O + Triacylglycerol nC181d9 => 1 2 Diacyl sn glycerol nC181d9 + H+ + Octadecenoate (n-C18:1) in the extracellular space. Triacylglycerol lipase  extracellular nC181d9, encoded by PP_4854.
- 1 2 Diacyl sn glycerol nC181d9 + H2O => 1 Acyl sn glycerol nC181d9 + H+ + Octadecenoate (n-C18:1) in the extracellular space. Diacyl sn glycerol lipase  extracellular nC181d9, encoded by PP_4854.
- 1 Acyl sn glycerol nC181d9 + H2O => H+ + Glycerol + Octadecenoate (n-C18:1) in the extracellular space. Acylglycerol lipase  extracellular nC181d9, encoded by PP_4854.
- H2O + Triacylglycerol nC182d9d12 => 1 2 Diacyl sn glycerol nC182d9d12 + H+ + Linoleic acid (all cis C18:2) n-6 in the extracellular space. Triacylglycerol lipase  extracellular nC181d9d12, encoded by PP_4854.
- 1 2 Diacyl sn glycerol nC182d9d12 + H2O => 1 Acyl sn glycerol nC182d9d12 + H+ + Linoleic acid (all cis C18:2) n-6 in the extracellular space. Diacyl sn glycerol lipase  extracellular nC181d9d12, encoded by PP_4854.
- 1 Acyl sn glycerol nC182d9d12 + H2O => H+ + Glycerol + Linoleic acid (all cis C18:2) n-6 in the extracellular space. Acylglycerol lipase  extracellular nC181d9d12, encoded by PP_4854.
- 3-Hydroxypentoyl-CoA + NADP+ => H+ + NADPH + 3 Oxopentanoyl CoA in the cytosol. 3R 3 Hydroxypentanoyl CoA reductase, encoded by PP_2136.
- CoA + 3 Oxopentanoyl CoA => Acetyl-CoA + Propanoyl-CoA in the cytosol. 3 Oxopentanoyl CoA thiolase, encoded by PP_2137.

Subsystem: Fatty Acid Metabolism